Pyruvate metabolism in Lacticaseibacillus rhamnosus
Subsystem of Lactobacillus rhamnosus strain Lrh45 (Tjmoutinho/Lactobacillus), a genome-scale metabolic model of Lacticaseibacillus rhamnosus. It holds 10 reactions and 27 genes.
The model file names no subsystems; reactions are grouped by the subsystem or pathway that their identifiers have in BiGG, VMH, KEGG or MetaCyc, so a group may be only a fragment of its pathway.

1. (R)-Lactate:ferricytochrome-c 2-oxidoreductase (rxn00146_c), EC 1.1.2.4
   2 Cytochrome c3+ + D-Lactate <=> Pyruvate + 2 H+ + 2 Cytochrome c2+  (cytosol)
   Genes: 47715_._174_._peg_._2448 or 47715_._174_._peg_._2708

2. Pyruvate:oxygen 2-oxidoreductase (phosphorylating) (rxn00152_c), EC 1.2.3.3
   O2 + Phosphate + Pyruvate + H+ => CO2 + H2O2 + Acetylphosphate  (cytosol)
   Genes: 47715_._174_._peg_._207 or 47715_._174_._peg_._3599 or 47715_._174_._peg_._963

3. (R)-Lactate:NAD+ oxidoreductase (rxn00500_c), EC 1.1.1.28
   NAD + D-Lactate <=> NADH + Pyruvate + H+  (cytosol)
   Genes: (47715_._174_._peg_._2448 or 47715_._174_._peg_._2708) or (47715_._174_._peg_._2448 or 47715_._174_._peg_._2708)

4. (S)-Lactate:ferricytochrome-c 2-oxidoreductase (rxn00145_c), EC 1.1.2.3
   2 Cytochrome c3+ + L-Lactate <=> Pyruvate + 2 H+ + 2 Cytochrome c2+  (cytosol)
   Genes: 47715_._174_._peg_._1708 or 47715_._174_._peg_._1978 or 47715_._174_._peg_._2170 or 47715_._174_._peg_._2393 or 47715_._174_._peg_._2977 or 47715_._174_._peg_._458

5. ATP:pyruvate,phosphate phosphotransferase (rxn00151_c), EC 2.7.9.1
   ATP + Phosphate + Pyruvate <=> PPi + AMP + Phosphoenolpyruvate + 2 H+  (cytosol)
   Genes: 47715_._174_._peg_._2294

6. Acetyl-CoA:formate C-acetyltransferase (rxn00157_c), EC 2.3.1.54
   Acetyl-CoA + Formate <=> CoA + Pyruvate  (cytosol)
   Genes: 47715_._174_._peg_._2356 or (47715_._174_._peg_._1285 or 47715_._174_._peg_._2355)

7. oxaloacetate carboxy-lyase (pyruvate-forming) (rxn00162_c), EC 1.1.1.38, 1.1.1.40, 4.1.1.112
   Oxaloacetate + H+ => CO2 + Pyruvate  (cytosol)
   Genes: (47715_._174_._peg_._2025 or 47715_._174_._peg_._3041) or 47715_._174_._peg_._1550 or (47715_._174_._peg_._1549 or 47715_._174_._peg_._2140) or 47715_._174_._peg_._1650

8. (S)-malate:NAD+ oxidoreductase (decarboxylating) (rxn00159_c), EC 1.1.1.38, 1.1.1.39
   NAD + L-Malate => NADH + CO2 + Pyruvate  (cytosol)
   Genes: 47715_._174_._peg_._546 or 47715_._174_._peg_._882

9. (S)-Malate:NADP+ oxidoreductase(oxaloacetate-decarboxylating) (rxn00161_c), EC 1.1.1.40
   NADP + L-Malate => NADPH + CO2 + Pyruvate  (cytosol)
   Genes: 47715_._174_._peg_._792 or 47715_._174_._peg_._793

10. (S)-lactate acetaldehyde-lyase (formate-forming) (rxn00542_c), EC 4.1.2.36
   L-Lactate <=> Formate + Acetaldehyde  (cytosol)
   Genes: 47715_._174_._peg_._1570 or 47715_._174_._peg_._3430